One subsystem of lane122s000601_bin.7.o (franciscozorrilla/soil_auxo), a genome-scale metabolic model of an organism or community that the file does not name: 8 reactions and 7 genes.
The model file names no subsystems; reactions are grouped by the subsystem or pathway that their identifiers have in BiGG, VMH, KEGG or MetaCyc, so a group may be only a fragment of its pathway.

1. Alanyl aminopeptidase (cys-gly), EC 3.4.11.1, 3.4.11.2, 3.4.11.23, 3.4.13.-, 3.4.13.18
   Cys Gly + H2O -> L-Cysteine + Glycine  (cytosol)
   Genes: k141_73964_flag_1_multi_2_0000_len_3105_3
   Rhea 28783, 28784; KEGG R00899; MetaNetX MNXR95828

2. Sulfate adenyltransferase, EC 2.7.7.4
   ATP + GTP + H2O + Sulfate -> Adenosine 5'-phosphosulfate + GDP + Phosphate + Diphosphate  (cytosol)
   Genes: k141_405383_flag_1_multi_2_0000_len_1660_1 or k141_499675_flag_1_multi_3_0000_len_1617_4
   MetaNetX MNXR104241

3. Adenylyl-sulfate kinase, EC 2.7.1.25
   Adenosine 5'-phosphosulfate + ATP -> ADP + H+ + 3'-Phosphoadenylyl sulfate  (cytosol)
   Rhea 24152, 24153; KEGG R00509; MetaNetX MNXR95159

4. Phosphoadenylyl-sulfate reductase (thioredoxin), EC 1.8.4.8
   3'-Phosphoadenylyl sulfate + Reduced thioredoxin -> 2 H+ + Adenosine 3',5'-bisphosphate + Sulfite + Oxidized thioredoxin  (cytosol)
   Genes: k141_363874_flag_1_multi_3_0000_len_2776_3
   KEGG R02021; MetaNetX MNXR102376

5. 3',5'-bisphosphate nucleotidase, EC 3.1.3.7, 3.1.3.97
   H2O + Adenosine 3',5'-bisphosphate -> AMP + Phosphate  (cytosol)
   Genes: k141_93548_flag_1_multi_3_0000_len_4166_2
   Rhea 10040, 10041; KEGG R00188; MetaNetX MNXR96321

6. Phosphoadenylyl-sulfate reductase (glutaredoxin), EC 1.8.4.8
   Glutaredoxin (reduced) + 3'-Phosphoadenylyl sulfate -> Glutaredoxin (oxidized) + 2 H+ + Adenosine 3',5'-bisphosphate + Sulfite  (cytosol)
   Genes: k141_627906_flag_1_multi_4_0000_len_3701_4
   MetaNetX MNXR102377

7. Serine O-acetyltransferase, EC 2.3.1.30
   Acetyl-CoA + L-Serine <-> O-Acetyl-L-serine + Coenzyme A  (cytosol)
   Genes: k141_159255_flag_1_multi_4_0000_len_1868_3
   Rhea 24560, 24561; KEGG R00586; MetaNetX MNXR104275

8. Cysteine synthase  Thiosulfate, EC 2.5.1.47, 2.5.1.49, 4.2.99.8
   O-Acetyl-L-serine + Reduced thioredoxin + Thiosulfate -> Acetate + L-Cysteine + H+ + Sulfite + Oxidized thioredoxin  (cytosol)
   KEGG R04859; MetaNetX MNXR95636

Subsystem: Cysteine Metabolism